# Sulfur cycle - Salmonella enterica subsp. enterica serovar Heidelberg SL476
KEGG pathway seh01320
Organism: Salmonella enterica subsp. enterica serovar Heidelberg SL476 (Prokaryotes > Bacteria > Enterobacteria > Salmonella)
Derived from the reference map by orthology, which does not show that the pathway is active here.
Class: Pathway map

Assimilatory sulfate reduction, sulfate => H2S (module M00176, complete in this genome)
1) Sulfate => Adenylyl sulfate. ATP + Sulfate <=> Diphosphate + Adenylyl sulfate (R00529, EC 2.7.7.4). Catalysed by sulfate adenylyltransferase subunit 1: SeHA_C3124; sulfate adenylyltransferase subunit 2: cysD (SeHA_C3125).
2) Adenylyl sulfate => 3'-Phosphoadenylyl sulfate. ATP + Adenylyl sulfate <=> ADP + 3'-Phosphoadenylyl sulfate (R00509, EC 2.7.1.25). Catalysed by adenylylsulfate kinase: cysC (SeHA_C3123).
3) 3'-Phosphoadenylyl sulfate => Sulfite. Thioredoxin + 3'-Phosphoadenylyl sulfate <=> Thioredoxin disulfide + Sulfite + Adenosine 3',5'-bisphosphate (R02021, EC 1.8.4.8). Catalysed by phosphoadenosine phosphosulfate reductase: cysH (SeHA_C3141).
4) Sulfite => Hydrogen sulfide. Hydrogen sulfide + 3 NADP+ + 3 H2O <=> Sulfite + 3 NADPH + 3 H+ (R00858, EC 1.8.1.2). Catalysed by sulfite reductase (NADPH) flavoprotein alpha-component: cysJ (SeHA_C3143); sulfite reductase (NADPH) hemoprotein beta-component: cysI (SeHA_C3142).

Further reactions
- Hydrogen sulfide => L-Cysteine. O-Acetyl-L-serine + Hydrogen sulfide <=> L-Cysteine + Acetate (R00897, EC 2.5.1.47). Catalysed by cysteine synthase: SeHA_C0561, cysK (SeHA_C2689).
- Links Tetrathionate and Thiosulfate. Tetrathionate + 2 e- <=> 2 Thiosulfate (R10150). Catalysed by tetrathionate reductase subunit A: SeHA_C1517; tetrathionate reductase subunit B: SeHA_C1519; tetrathionate reductase subunit C: SeHA_C1518.

Modules complete in this genome
- Cysteine biosynthesis, serine => cysteine (M00021)
- Assimilatory sulfate reduction, sulfate => H2S (M00176)
